One subsystem of GCF_000016525.1-checkpoint (canc1993/cheshire-gapfilling), a genome-scale metabolic model of an organism or community that the file does not name: 4 reactions and 2 genes.
The model file names no subsystems; reactions are grouped by the subsystem or pathway that their identifiers have in BiGG, VMH, KEGG or MetaCyc, so a group may be only a fragment of its pathway.

1. Methylglyoxal synthase, EC 4.2.3.3
   Dihydroxyacetone phosphate → Methylglyoxal + Phosphate  (cytosol)
   Genes: none (spontaneous)

2. Aldose reductase (methylglyoxal), EC 1.1.1.-
   H+ + Methylglyoxal + Nicotinamide adenine dinucleotide phosphate - reduced → Acetol + Nicotinamide adenine dinucleotide phosphate  (cytosol)
   Genes: WP_011954070.1

3. L-Lactaldehyde:NADP+ 1-oxidoreductase, EC 1.2.1.49
   H+ + Methylglyoxal + Nicotinamide adenine dinucleotide phosphate - reduced → L-Lactaldehyde + Nicotinamide adenine dinucleotide phosphate  (cytosol)

4. Lactoylglutathione lyase, EC 4.4.1.5
   Reduced glutathione + Methylglyoxal → (R)-S-Lactoylglutathione  (cytosol)
   Genes: WP_011954464.1

Subsystem: Methylglyoxal Metabolism